Nitrogen metabolism in Sinorhizobium meliloti 1021
Subsystem of Sinorhizobium_meliloti_1021_SEED_model (Unsaif/metabolic_modelling_advancements), a genome-scale metabolic model of Sinorhizobium meliloti 1021. It holds 7 reactions and 17 genes.
The model file names no subsystems; reactions are grouped by the subsystem or pathway that their identifiers have in BiGG, VMH, KEGG or MetaCyc, so a group may be only a fragment of its pathway.

- NO + H2O + Oxidized azurin ⇌ Reduced azurin + Nitrite + 2 H in the cytosol. Reduced azurin:oxygen oxidoreductase (EC 1.7.2.1), encoded by sma1250.
- Nitrite + 5 H + 3 NADH → NH3 + 2 H2O + 3 NAD in the cytosol. ammonium-hydroxide:NADP+ oxidoreductase (EC 1.7.1.4), encoded by smb20986 and smb20985 and smb20984.
- Nitrite + 5 H + 3 NADPH → 3 NADP + NH3 + 2 H2O in the cytosol. ammonium-hydroxide:NAD(P)+ oxidoreductase (EC 1.7.1.4), encoded by smb20985 or smb20984.
- H + H2CO3 ⇌ H2O + CO2 in the cytosol. Carbonic acid hydro-lyase (EC 4.2.1.1), encoded by smc04083 or sma0045.
- 2 NO + 2 H + NADH ⇌ H2O + NAD + Nitrous oxide in the cytosol. Nitrous-oxide:(acceptor) oxidoreductase (NO-forming) (EC 1.7.99.7), encoded by sma1276 or sma1273.
- 2 H + Carbamate ⇌ NH3 + CO2 in the cytosol. carbamate hydro-lyase (EC 4.2.1.104), spontaneous (no gene).
- 16 ATP + N2 + 8 Reducedferredoxin + 16 H2O → 6 H + 16 Phosphate + H2 + 8 Oxidizedferredoxin + Fixed ammonia + 16 ADP in the cytosol. nitrogenase (EC 1.18.6.1), encoded by sma0825 and sma0827 and sma0829 and sma0822 and sma0819 and sma1211 and sma1210 and sma0814 and sma0873.

Genes: smb20986, smb20985, smb20984, sma1250, smc04083, sma0045, sma1276, sma1273, sma0825, sma0827, sma0829, sma0822, sma0819, sma1211, sma1210, sma0814, sma0873